Nucleotide sugar metabolism in Salmonella enterica subsp enterica serovar Agona str 13 E 05
Subsystem of AGORA2 Salmonella enterica subsp enterica serovar Agona str 13 E 05, a genome-scale metabolic model of Salmonella enterica subsp enterica serovar Agona str 13 E 05, version 2.01. It holds 6 reactions and 14 genes.

reaction | equation | compartment | EC | gene rule | PMID
GTP:alpha-D-glucose-1-phosphate guanylyltransferase | D-Glucose 1-phosphate + GTP + H+ → GDP-glucose + Diphosphate | cytosol | - | SA13_RS21860 or WP_000011576.1 | -
CDP-3,6-dideoxy-D-glucose 2-epimerase | CDP-3,6-dideoxy-D-glucose ⇌ CDP-3,6-dideoxy-D-mannose | cytosol | - | SA13_RS26320 | -
ADP:glucose-1-phosphate adenylyltransferase | ADP + D-Glucose 1-phosphate + H+ ⇌ ADP alpha-D-glucoside(2-) + phosphate | cytosol | - | WP_001092269.1 | -
Glucose-1-Phosphate Thymidylyltransferase | dTTP + D-Glucose 1-phosphate + H+ → dTDP-glucose(2-) + Diphosphate | cytosol | 2.7.7.24 | SA13_RS26305 or WP_000857531.1 or SA13_RS24090 or WP_000676080.1 | -
DTDPglucose 4, 6-Dehydratase | dTDP-glucose(2-) → dTDP-4-dehydro-6-deoxy-alpha-D-glucose(2-) + H2O | cytosol | 4.2.1.46 | WP_000822143.1 or SA13_RS24080 or SA13_RS26310 or WP_000697849.1 | -
ATP:D-ribose-5-phosphate 1-phosphotransferase | ATP + alpha-D-Ribose 5-phosphate ⇌ ADP + H+ + D-Ribose 1,5-bisphosphate | cytosol | - | SA13_RS20160 or WP_000068097.1 | -

Genes: SA13_RS21860, WP_000011576.1, SA13_RS26320, WP_001092269.1, SA13_RS26305, WP_000857531.1, SA13_RS24090, WP_000676080.1, SA13_RS20160, WP_000068097.1, WP_000822143.1, SA13_RS24080, SA13_RS26310, WP_000697849.1